A KEGG organism pathway
Organism: Staphylococcus lugdunensis N920143 (Prokaryotes > Bacteria > Bacilli > Staphylococcus)
The steps and any description are KEGG's general ones. This genome's genes are matched to them by orthology.

Reaction sequence 1
(1) Sulfate <=> Adenylyl sulfate. ATP + Sulfate <=> Diphosphate + Adenylyl sulfate (R00529, EC 2.7.7.4). Catalysed by sulfate adenylyltransferase: SLUG_03560.
(2) Adenylyl sulfate => 3'-Phosphoadenylyl sulfate. ATP + Adenylyl sulfate <=> ADP + 3'-Phosphoadenylyl sulfate (R00509, EC 2.7.1.25). Catalysed by adenylylsulfate kinase: SLUG_03570.
(3) 3'-Phosphoadenylyl sulfate => Sulfite. Thioredoxin + 3'-Phosphoadenylyl sulfate <=> Thioredoxin disulfide + Sulfite + Adenosine 3',5'-bisphosphate (R02021, EC 1.8.4.8). Catalysed by phosphoadenosine phosphosulfate reductase: cysH (SLUG_03500).
(4) Sulfite <=> Hydrogen sulfide. Hydrogen sulfide + 3 NADP+ + 3 H2O <=> Sulfite + 3 NADPH + 3 H+ (R00858, EC 1.8.1.2). Catalysed by sulfite reductase (NADPH) flavoprotein alpha-component: cysJ (SLUG_03510); sulfite reductase (NADPH) hemoprotein beta-component: SLUG_03520.

Reaction sequence 2
(1) L-Serine => O-Acetyl-L-serine. L-Serine + Acetyl-CoA <=> O-Acetyl-L-serine + CoA (R00586, EC 2.3.1.30). Catalysed by serine O-acetyltransferase: cysE (SLUG_22780).
(2) O-Acetyl-L-serine + Hydrogen sulfide => L-Cysteine. O-Acetyl-L-serine + Hydrogen sulfide <=> L-Cysteine + Acetate (R00897, EC 2.5.1.47). Catalysed by cysteine synthase: SLUG_22950.

Further reactions
3'-Phosphoadenylyl sulfate => Adenylyl sulfate. 3'-Phosphoadenylyl sulfate + H2O <=> Adenylyl sulfate + Orthophosphate (R00508, EC 3.1.3.7). Catalysed by bifunctional oligoribonuclease and PAP phosphatase NrnA: SLUG_12240.
O-Succinyl-L-homoserine + Hydrogen sulfide => Succinate + L-Homocysteine. O-Succinyl-L-homoserine + Hydrogen sulfide <=> L-Homocysteine + Succinate (R01288, EC 2.5.1.48). Catalysed by cystathionine gamma-synthase: SLUG_23960.
L-Homocysteine => Hydrogen sulfide. L-Homocysteine + H2O <=> Hydrogen sulfide + Ammonia + 2-Oxobutanoate (R01283, EC 4.4.1.2). Catalysed by cystathionine gamma-lyase / homocysteine desulfhydrase: SLUG_23510.
L-Homoserine => O-Succinyl-L-homoserine. Succinyl-CoA + L-Homoserine <=> CoA + O-Succinyl-L-homoserine (R01777, EC 2.3.1.46). Catalysed by homoserine O-acetyltransferase/O-succinyltransferase: SLUG_00110.

The pathway described above: Sulfur metabolism - Staphylococcus lugdunensis N920143
KEGG pathway sln00920
Class: Metabolism > Energy metabolism

Modules complete in this genome
Cysteine biosynthesis, serine => cysteine (M00021)
Assimilatory sulfate reduction, sulfate => H2S (M00176)
